Path2Models BMID000000141813: Histidine metabolism
Organism: Lysinibacillus sphaericus (strain C3-41)
19 reactions and 45 genes.
The model assigns no subsystems; reactions are grouped by the KEGG pathway of their KEGG reaction, so a group may be only a fragment of its pathway. Arrows are two-way because the pipeline did not curate directions.

reaction | equation | compartment | EC | gene rule | PMID
4-imidazolone-5-propanoate amidohydrolase | H(+) + H2O + 4-Imidazolone-5-propanoate <-> H(+) + N-formimidoyl-L-glutamate(1-) | intracellular | 3.5.2.7 | Bsph_0720 or MetaCyc_GJEL_749_MONOMER | -
N-Formimino-L-glutamate formiminohydrolase | H2O + N-formimidoyl-L-glutamate(1-) <-> formamide + L-glutamate | intracellular | 3.5.3.8 | Bsph_0529 or Bsph_3234 or MetaCyc_GJEL_559_MONOMER or MetaCyc_GJEL_3226_MONOMER | -
5-Amino-2-oxopentanoate:2-oxoglutarate aminotransferase | 3-(imidazol-4-yl)-2-oxopropyl phosphate(2-) + L-glutamate <-> L-histidinol phosphate(1-) + 2-oxoglutarate | intracellular | 2.6.1.9 | Bsph_1963 or MetaCyc_GJEL_1998_MONOMER | -
R00270 | H(+) + H2O + 4-oxoglutaramate <-> H(+) + NH4(+) + 2-oxoglutarate | intracellular | - | - | -
L-histidine ammonia-lyase (urocanate-forming) | NH4(+) + trans-urocanate <-> L-histidine zwitterion | intracellular | 4.3.1.3 | Bsph_0718 or MetaCyc_GJEL_747_MONOMER | -
L-histidinal:NAD+ oxidoreductase | H2O + L-histidinal + NAD(+) <-> 2 H(+) + NADH(2-) + L-histidine zwitterion | intracellular | 1.1.1.23 | Bsph_0440 or MetaCyc_GJEL_470_MONOMER | -
S-adenosyl-L-methionine:L-histidine N-methyltransferase | H(+) + S-adenosyl-L-homocysteine + N(pros)-methyl-L-histidine <-> L-histidine zwitterion + S-adenosyl-L-methionine | intracellular | 2.1.1.- | Bsph_0305 or Bsph_0635 | -
Imidazole acetaldehyde:NAD+ oxidoreductase | 2 H(+) + NADH(2-) + imidazole-4-acetate <-> imidazole-4-acetaldehyde + H2O + NAD(+) | intracellular | 1.2.1.3 | Bsph_0114 or Bsph_0856 or Bsph_1280 or Bsph_1812 or Bsph_2215 or Bsph_4662 or MetaCyc_GJEL_128_MONOMER or MetaCyc_GJEL_902_MONOMER or MetaCyc_GJEL_1326_MONOMER or MetaCyc_GJEL_1851_MONOMER or MetaCyc_GJEL_4661_MONOMER | -
L-Histidinol:NAD+ oxidoreductase | H(+) + NADH(2-) + L-histidinal <-> L-histidinol(1+) + NAD(+) | intracellular | 1.1.1.23 | Bsph_0440 or MetaCyc_GJEL_470_MONOMER | -
L-Histidinol-phosphate phosphohydrolase | L-histidinol(1+) + phosphate <-> L-histidinol phosphate(1-) + H2O | intracellular | 3.1.3.15 | Bsph_1650 or Bsph_4155 or MetaCyc_GJEL_1691_MONOMER or MetaCyc_GJEL_4125_MONOMER | -
R04558 | H(+) + D-erythro-1-(imidazol-4-yl)glycerol 3-phosphate(2-) + 5-amino-1-(5-phospho-D-ribosyl)imidazole-4-carboxamide(2-) + L-glutamate <-> 5-[(5-phospho-1-deoxy-D-ribulos-1-ylimino)methylamino]-1-(5-phospho-D-ribosyl)imidazole-4-carboxamide + L-glutamine zwitterion | intracellular | 2.4.2.-, 4.1.3.- | Bsph_0443 or Bsph_0442 or MetaCyc_GJEL_472_MONOMER or MetaCyc_GJEL_473_MONOMER | -
N-(5'-Phospho-D-ribosylformimino)-5-amino-1- (5''-phospho-D-ribosyl)-4-imidazolecarboxamide ketol-isomerase | 1-(5-phospho-D-ribosyl)-5-[(5-phospho-D-ribosylamino)methylideneamino]imidazole-4-carboxamide(4-) <-> 5-[(5-phospho-1-deoxy-D-ribulos-1-ylimino)methylamino]-1-(5-phospho-D-ribosyl)imidazole-4-carboxamide | intracellular | 5.3.1.16 | Bsph_3877 or MetaCyc_GJEL_3854_MONOMER | -
5-Formiminotetrahydrofolate:L-glutamate N-formiminotransferase | L-glutamate + 5-formimidoyltetrahydrofolate(2-) <-> N-formimidoyl-L-glutamate(1-) + (6S)-5,6,7,8-tetrahydrofolate | intracellular | 2.1.2.5, 4.3.1.4 | Bsph_0529 or Bsph_3234 | -
4,5-Dihydro-4-oxo-5-imidazolepropanoate hydro-lyase | H(+) + 4-Imidazolone-5-propanoate <-> H(+) + H2O + trans-urocanate | intracellular | 4.2.1.49 | Bsph_0719 or MetaCyc_GJEL_748_MONOMER | -
1-(5-phospho-D-ribosyl)-ATP:diphosphate phospho-alpha-D-ribosyl-transferase | ATP + 5-phosphoribosyl diphosphate <-> diphosphate(3-) + 1-(5-phospho-D-ribosyl)-ATP | intracellular | 2.4.2.17 | Bsph_0438 or Bsph_0439 or MetaCyc_GJEL_468_MONOMER or MetaCyc_GJEL_469_MONOMER | -
Phosphoribosyl-ATP pyrophosphohydrolase | H(+) + diphosphate(3-) + 1-(5-phosphoribosyl)-5'-AMP <-> 1-(5-phospho-D-ribosyl)-ATP + H2O | intracellular | 3.6.1.31 | Bsph_0444 or MetaCyc_GJEL_474_MONOMER | -
D-erythro-1-(Imidazol-4-yl)glycerol 3-phosphate hydro-lyase | 3-(imidazol-4-yl)-2-oxopropyl phosphate(2-) + H2O <-> D-erythro-1-(imidazol-4-yl)glycerol 3-phosphate(2-) | intracellular | 4.2.1.19 | Bsph_0441 or MetaCyc_GJEL_471_MONOMER | -
1-(5-phospho-D-ribosyl)-AMP 1,6-hydrolase | 1-(5-phospho-D-ribosyl)-5-[(5-phospho-D-ribosylamino)methylideneamino]imidazole-4-carboxamide(4-) <-> 1-(5-phosphoribosyl)-5'-AMP + H2O | intracellular | 3.5.4.19 | Bsph_0444 or MetaCyc_GJEL_474_MONOMER | -
R04282 | H(+) + H2O + 4-Imidazolone-5-propanoate <-> H(+) + formyl-isoglutamine | intracellular | - | - | -

Genes: Bsph_0529, Bsph_3234, MetaCyc_GJEL_559_MONOMER, MetaCyc_GJEL_3226_MONOMER, Bsph_0720, MetaCyc_GJEL_749_MONOMER, Bsph_0719, MetaCyc_GJEL_748_MONOMER, Bsph_0718, MetaCyc_GJEL_747_MONOMER, Bsph_0114, Bsph_0856, Bsph_1280, Bsph_1812, Bsph_2215, Bsph_4662, MetaCyc_GJEL_128_MONOMER, MetaCyc_GJEL_902_MONOMER, MetaCyc_GJEL_1326_MONOMER, MetaCyc_GJEL_1851_MONOMER, MetaCyc_GJEL_4661_MONOMER, Bsph_0438, Bsph_0439, MetaCyc_GJEL_468_MONOMER, MetaCyc_GJEL_469_MONOMER, Bsph_0440, MetaCyc_GJEL_470_MONOMER, Bsph_1650, Bsph_4155, MetaCyc_GJEL_1691_MONOMER, MetaCyc_GJEL_4125_MONOMER, Bsph_1963, MetaCyc_GJEL_1998_MONOMER, Bsph_0441, MetaCyc_GJEL_471_MONOMER, Bsph_3877, MetaCyc_GJEL_3854_MONOMER, Bsph_0444, MetaCyc_GJEL_474_MONOMER, Bsph_0443, Bsph_0442, MetaCyc_GJEL_472_MONOMER, MetaCyc_GJEL_473_MONOMER, Bsph_0305, Bsph_0635